# 2-Oxocarboxylic acid metabolism - Stutzerimonas stutzeri DSM 10701
KEGG pathway psj01210
Organism: Stutzerimonas stutzeri DSM 10701 (Prokaryotes > Bacteria > other Gammaproteobacteria > Stutzerimonas)
Derived from the reference map by orthology, which does not show that the pathway is active here.
Class: Pathway map

Valine/isoleucine biosynthesis, pyruvate => valine / 2-oxobutanoate => isoleucine (module M00019, complete in this genome):
1. Pyruvate => (S)-2-Acetolactate. (S)-2-Acetolactate + CO2 <=> 2 Pyruvate (R00226, EC 2.2.1.6). Catalysed by acetolactate synthase I/II/III large subunit: PSJM300_04315, PSJM300_13315; acetolactate synthase I/III small subunit: ilvH (PSJM300_04320).
2. (S)-2-Acetolactate <=> 3-Hydroxy-3-methyl-2-oxobutanoic acid (R05071, EC 1.1.1.86). Catalysed by ketol-acid reductoisomerase: PSJM300_04325.
3. 3-Hydroxy-3-methyl-2-oxobutanoic acid => (R)-2,3-Dihydroxy-3-methylbutanoate. (R)-2,3-Dihydroxy-3-methylbutanoate + NADP+ <=> 3-Hydroxy-3-methyl-2-oxobutanoic acid + NADPH + H+ (R04440, EC 1.1.1.86). Catalysed by ketol-acid reductoisomerase: PSJM300_04325.
- Alternative to steps 2-3: (S)-2-Acetolactate => (R)-2,3-Dihydroxy-3-methylbutanoate. (R)-2,3-Dihydroxy-3-methylbutanoate + NADP+ <=> (S)-2-Acetolactate + NADPH + H+ (R04439, EC 1.1.1.86). Catalysed by ketol-acid reductoisomerase: PSJM300_04325.
4. (R)-2,3-Dihydroxy-3-methylbutanoate => 3-Methyl-2-oxobutanoic acid. (R)-2,3-Dihydroxy-3-methylbutanoate <=> 3-Methyl-2-oxobutanoic acid + H2O (R04441, EC 4.2.1.9). Catalysed by dihydroxy-acid dehydratase: PSJM300_01405.
5. 3-Methyl-2-oxobutanoic acid <=> L-Valine. L-Valine + 2-Oxoglutarate <=> 3-Methyl-2-oxobutanoic acid + L-Glutamate (R01214, EC 2.6.1.42). Catalysed by branched-chain amino acid aminotransferase: PSJM300_02135.
6. New starting compound: 2-Oxobutanoate => (S)-2-Aceto-2-hydroxybutanoate. Pyruvate + 2-Oxobutanoate <=> (S)-2-Aceto-2-hydroxybutanoate + CO2 (R08648, EC 2.2.1.6). Catalysed by acetolactate synthase I/II/III large subunit: PSJM300_04315, PSJM300_13315; acetolactate synthase I/III small subunit: ilvH.
7. (S)-2-Aceto-2-hydroxybutanoate <=> (R)-3-Hydroxy-3-methyl-2-oxopentanoate (R05069, EC 1.1.1.86). Catalysed by ketol-acid reductoisomerase: PSJM300_04325.
8. (R)-3-Hydroxy-3-methyl-2-oxopentanoate => (R)-2,3-Dihydroxy-3-methylpentanoate. (R)-2,3-Dihydroxy-3-methylpentanoate + NADP+ <=> (R)-3-Hydroxy-3-methyl-2-oxopentanoate + NADPH + H+ (R05068, EC 1.1.1.86). Catalysed by ketol-acid reductoisomerase: PSJM300_04325.
9. (R)-2,3-Dihydroxy-3-methylpentanoate => (S)-3-Methyl-2-oxopentanoic acid. (R)-2,3-Dihydroxy-3-methylpentanoate <=> (S)-3-Methyl-2-oxopentanoic acid + H2O (R05070, EC 4.2.1.9). Catalysed by dihydroxy-acid dehydratase: PSJM300_01405.
10. (S)-3-Methyl-2-oxopentanoic acid <=> L-Isoleucine. L-Isoleucine + 2-Oxoglutarate <=> (S)-3-Methyl-2-oxopentanoic acid + L-Glutamate (R02199, EC 2.6.1.42). Catalysed by branched-chain amino acid aminotransferase: PSJM300_02135.

Citrate cycle, first carbon oxidation, oxaloacetate => 2-oxoglutarate (module M00010, complete in this genome):
1. Oxaloacetate + Acetyl-CoA => Citrate. Citrate + CoA <=> Acetyl-CoA + H2O + Oxaloacetate (R00351, EC 2.3.3.1, 2.3.3.5). Catalysed by citrate synthase: gltA (PSJM300_13445); 2-methylcitrate synthase: PSJM300_11015.
2. Citrate => Isocitrate. Citrate <=> cis-Aconitate + H2O (R01325, EC 4.2.1.3). Catalysed by aconitate hydratase 2 / 2-methylisocitrate dehydratase: PSJM300_10960; aconitate hydratase A / 2-methylisocitrate dehydratase: PSJM300_11965. Then: Isocitrate <=> cis-Aconitate + H2O (R01900, EC 4.2.1.3). Catalysed by aconitate hydratase 2 / 2-methylisocitrate dehydratase: PSJM300_10960; aconitate hydratase A / 2-methylisocitrate dehydratase: PSJM300_11965. Alternatively: Citrate <=> Isocitrate (R01324, EC 4.2.1.3). Catalysed by aconitate hydratase 2 / 2-methylisocitrate dehydratase: PSJM300_10960; aconitate hydratase A / 2-methylisocitrate dehydratase: PSJM300_11965.
3. Isocitrate => 2-Oxoglutarate. Isocitrate + NADP+ <=> Oxalosuccinate + NADPH + H+ (R01899, EC 1.1.1.42). Catalysed by isocitrate dehydrogenase: PSJM300_11880, PSJM300_11885. Then: Oxalosuccinate <=> 2-Oxoglutarate + CO2 (R00268, EC 1.1.1.42). Catalysed by isocitrate dehydrogenase: PSJM300_11880, PSJM300_11885. Alternatively: Isocitrate + NADP+ <=> 2-Oxoglutarate + CO2 + NADPH + H+ (R00267, EC 1.1.1.42). Catalysed by isocitrate dehydrogenase: PSJM300_11880, PSJM300_11885.

Ornithine biosynthesis, glutamate => ornithine (module M00028, complete in this genome):
1. L-Glutamate => N-Acetyl-L-glutamate. Acetyl-CoA + L-Glutamate <=> CoA + N-Acetyl-L-glutamate (R00259, EC 2.3.1.1). Catalysed by glutamate N-acetyltransferase / amino-acid N-acetyltransferase: argJ (PSJM300_14660); amino-acid N-acetyltransferase: PSJM300_18480.
2. N-Acetyl-L-glutamate => N-Acetyl-L-glutamate 5-phosphate. ATP + N-Acetyl-L-glutamate <=> ADP + N-Acetyl-L-glutamate 5-phosphate (R02649, EC 2.7.2.8). Catalysed by acetylglutamate kinase: PSJM300_02285.
3. N-Acetyl-L-glutamate 5-phosphate => N-Acetyl-L-glutamate 5-semialdehyde. N-Acetyl-L-glutamate 5-semialdehyde + Orthophosphate + NADP+ <=> N-Acetyl-L-glutamate 5-phosphate + NADPH + H+ (R03443, EC 1.2.1.38). Catalysed by N-acetyl-gamma-glutamyl-phosphate reductase: argC (PSJM300_03020).
4. N-Acetyl-L-glutamate 5-semialdehyde => N-Acetylornithine. N-Acetylornithine + 2-Oxoglutarate <=> N-Acetyl-L-glutamate 5-semialdehyde + L-Glutamate (R02283, EC 2.6.1.11). Catalysed by acetylornithine/N-succinyldiaminopimelate aminotransferase: PSJM300_12230.
5. N-Acetylornithine => L-Ornithine. N-Acetylornithine + H2O <=> Acetate + L-Ornithine (R00669, EC 3.5.1.16). Catalysed by acetylornithine deacetylase: PSJM300_18485. Alternatively: N-Acetylornithine + L-Glutamate <=> L-Ornithine + N-Acetyl-L-glutamate (R02282, EC 2.3.1.35). Catalysed by glutamate N-acetyltransferase / amino-acid N-acetyltransferase: argJ.

Leucine biosynthesis, 2-oxoisovalerate => 2-oxoisocaproate (module M00432, complete in this genome):
1. 3-Methyl-2-oxobutanoic acid + Acetyl-CoA => alpha-Isopropylmalate. alpha-Isopropylmalate + CoA <=> Acetyl-CoA + 3-Methyl-2-oxobutanoic acid + H2O (R01213, EC 2.3.3.13). Catalysed by 2-isopropylmalate synthase: PSJM300_12965, PSJM300_14965.
2. alpha-Isopropylmalate => (2R,3S)-3-Isopropylmalate. alpha-Isopropylmalate <=> 2-Isopropylmaleate + H2O (R03968, EC 4.2.1.33). Catalysed by 3-isopropylmalate/(R)-2-methylmalate dehydratase large subunit: PSJM300_06970; 3-isopropylmalate/(R)-2-methylmalate dehydratase small subunit: PSJM300_06975. Then: (2R,3S)-3-Isopropylmalate <=> 2-Isopropylmaleate + H2O (R04001, EC 4.2.1.33). Catalysed by 3-isopropylmalate/(R)-2-methylmalate dehydratase large subunit: PSJM300_06970; 3-isopropylmalate/(R)-2-methylmalate dehydratase small subunit: PSJM300_06975.
3. (2R,3S)-3-Isopropylmalate => 4-Methyl-2-oxopentanoate. (2R,3S)-3-Isopropylmalate + NAD+ <=> (2S)-2-Isopropyl-3-oxosuccinate + NADH + H+ (R04426, EC 1.1.1.85). Catalysed by 3-isopropylmalate dehydrogenase: PSJM300_06980. Then: 4-Methyl-2-oxopentanoate + CO2 <=> (2S)-2-Isopropyl-3-oxosuccinate (R01652). Non-enzymatic.

Ectoine biosynthesis, aspartate => ectoine (module M00033, complete in this genome):
1. L-Aspartate => 4-Phospho-L-aspartate. ATP + L-Aspartate <=> ADP + 4-Phospho-L-aspartate (R00480, EC 2.7.2.4). Catalysed by aspartate kinase: PSJM300_01230, PSJM300_06275.
2. 4-Phospho-L-aspartate => L-Aspartate 4-semialdehyde. L-Aspartate 4-semialdehyde + Orthophosphate + NADP+ <=> 4-Phospho-L-aspartate + NADPH + H+ (R02291, EC 1.2.1.11). Catalysed by aspartate-semialdehyde dehydrogenase: PSJM300_06985.
3. L-Aspartate 4-semialdehyde => L-2,4-Diaminobutanoate. L-Glutamate + L-Aspartate 4-semialdehyde <=> 2-Oxoglutarate + L-2,4-Diaminobutanoate (R06977, EC 2.6.1.76). Catalysed by diaminobutyrate-2-oxoglutarate transaminase: PSJM300_01245.
4. L-2,4-Diaminobutanoate => N(gamma)-Acetyldiaminobutyrate. L-2,4-Diaminobutanoate + Acetyl-CoA <=> N(gamma)-Acetyldiaminobutyrate + CoA (R06978, EC 2.3.1.178). Catalysed by L-2,4-diaminobutyric acid acetyltransferase: PSJM300_01250.
5. N(gamma)-Acetyldiaminobutyrate => Ectoine. N(gamma)-Acetyldiaminobutyrate <=> H2O + Ectoine (R06979, EC 4.2.1.108). Catalysed by L-ectoine synthase: ectC (PSJM300_01240).

Isoleucine biosynthesis, pyruvate => 2-oxobutanoate (module M00535, partly present):
1. Pyruvate => (R)-2-Methylmalate. Reaction R07399. No gene is listed for this step.
2. (R)-2-Methylmalate => 2-Methylmaleate. (R)-2-Methylmalate <=> 2-Methylmaleate + H2O (R03896, EC 4.2.1.35). Catalysed by 3-isopropylmalate/(R)-2-methylmalate dehydratase large subunit: PSJM300_06970; 3-isopropylmalate/(R)-2-methylmalate dehydratase small subunit: PSJM300_06975.
3. 2-Methylmaleate => D-erythro-3-Methylmalate. 2-Methylmaleate + H2O <=> D-erythro-3-Methylmalate (R03898, EC 4.2.1.35). Catalysed by 3-isopropylmalate/(R)-2-methylmalate dehydratase large subunit: PSJM300_06970; 3-isopropylmalate/(R)-2-methylmalate dehydratase small subunit: PSJM300_06975.
4. D-erythro-3-Methylmalate => 2-Oxobutanoate. 2-Oxobutanoate + CO2 + NADH + H+ <=> D-erythro-3-Methylmalate + NAD+ (R00994, EC 1.1.1.85). Catalysed by 3-isopropylmalate dehydrogenase: PSJM300_06980.

Further reactions:
- 2-Oxoglutarate <=> L-Glutamate. L-Alanine + 2-Oxoglutarate <=> Pyruvate + L-Glutamate (R00258, EC 2.6.1.2). Catalysed by alanine-synthesizing transaminase: PSJM300_06085.
- Links 2-Oxoglutarate + L-Phenylalanine and L-Glutamate + Phenylpyruvate. L-Phenylalanine + 2-Oxoglutarate <=> Phenylpyruvate + L-Glutamate (R00694, EC 2.6.1.1). Catalysed by aspartate aminotransferase: PSJM300_16240.
- Links 2-Oxoglutarate + L-Tyrosine and L-Glutamate + 3-(4-Hydroxyphenyl)pyruvate. L-Tyrosine + 2-Oxoglutarate <=> 3-(4-Hydroxyphenyl)pyruvate + L-Glutamate (R00734, EC 2.6.1.1). Catalysed by aspartate aminotransferase: PSJM300_16240.
- 2-Oxoglutarate => Succinyl-CoA. 2-Oxoglutarate + CoA + NAD+ <=> Succinyl-CoA + CO2 + NADH + H+ (R08549, EC 1.2.1.105). Catalysed by 2-oxoglutarate dehydrogenase E1 component: sucA (PSJM300_13470); dihydrolipoyl dehydrogenase: PSJM300_13480; 2-oxoglutarate dehydrogenase E2 component (dihydrolipoamide succinyltransferase): PSJM300_13475.
- 2-Oxoadipate => Glutaryl-CoA. 2-Oxoadipate + CoA + NAD+ <=> Glutaryl-CoA + CO2 + NADH + H+ (R01933, EC 1.2.1.-). Catalysed by dihydrolipoyl dehydrogenase: PSJM300_13480; 2-oxoglutarate dehydrogenase E2 component (dihydrolipoamide succinyltransferase): PSJM300_13475.
- 2-Oxoadipate <=> L-2-Aminoadipate. L-2-Aminoadipate + 2-Oxoglutarate <=> 2-Oxoadipate + L-Glutamate (R01939, EC 2.6.1.39). Catalysed by 2-aminoadipate transaminase: PSJM300_11380.
- Pyruvate => Acetyl-CoA. Pyruvate + CoA + NAD+ <=> Acetyl-CoA + CO2 + NADH + H+ (R00209, EC 1.2.1.104). Catalysed by pyruvate dehydrogenase E1 component: aceE (PSJM300_02125); dihydrolipoyl dehydrogenase: PSJM300_13480; pyruvate dehydrogenase E2 component (dihydrolipoyllysine-residue acetyltransferase): aceF (PSJM300_02120).
- 3-Methyl-2-oxobutanoic acid => 2-Methylpropanoyl-CoA. 3-Methyl-2-oxobutanoic acid + CoA + NAD+ <=> 2-Methylpropanoyl-CoA + CO2 + NADH + H+ (R01210, EC 1.2.1.25). Catalysed by dihydrolipoyl dehydrogenase: PSJM300_13480.
- 2-Oxobutanoate <=> (S)-2-Aminobutanoate. (S)-2-Aminobutanoate + 2-Oxoglutarate <=> 2-Oxobutanoate + L-Glutamate (R10991, EC 2.6.1.42). Catalysed by branched-chain amino acid aminotransferase: PSJM300_02135.
- (S)-3-Methyl-2-oxopentanoic acid => (S)-2-Methylbutanoyl-CoA. (S)-3-Methyl-2-oxopentanoic acid + CoA + NAD+ <=> (S)-2-Methylbutanoyl-CoA + CO2 + NADH + H+ (R03171, EC 1.2.1.25). Catalysed by dihydrolipoyl dehydrogenase: PSJM300_13480.
- Oxaloacetate <=> L-Aspartate. L-Aspartate + 2-Oxoglutarate <=> Oxaloacetate + L-Glutamate (R00355, EC 2.6.1.1). Catalysed by aspartate aminotransferase: PSJM300_16240.
- alpha-Isopropylmalate => (2R,3S)-3-Isopropylmalate. (2R,3S)-3-Isopropylmalate <=> alpha-Isopropylmalate (R10170, EC 4.2.1.33). Catalysed by 3-isopropylmalate/(R)-2-methylmalate dehydratase large subunit: PSJM300_06970; 3-isopropylmalate/(R)-2-methylmalate dehydratase small subunit: PSJM300_06975.
- (2R,3S)-3-Isopropylmalate => 4-Methyl-2-oxopentanoate. (2R,3S)-3-Isopropylmalate + NAD+ <=> 4-Methyl-2-oxopentanoate + CO2 + NADH + H+ (R10052, EC 1.1.1.85). Catalysed by 3-isopropylmalate dehydrogenase: PSJM300_06980.
- 4-Methyl-2-oxopentanoate <=> L-Leucine. L-Leucine + 2-Oxoglutarate <=> 4-Methyl-2-oxopentanoate + L-Glutamate (R01090, EC 2.6.1.42). Catalysed by branched-chain amino acid aminotransferase: PSJM300_02135.
- 4-Methyl-2-oxopentanoate => 3-Methylbutanoyl-CoA. 4-Methyl-2-oxopentanoate + CoA + NAD+ <=> 3-Methylbutanoyl-CoA + CO2 + NADH + H+ (R01651, EC 1.2.1.25). Catalysed by dihydrolipoyl dehydrogenase: PSJM300_13480.
- L-Alanine <=> Pyruvate. L-Alanine + Glyoxylate <=> Pyruvate + Glycine (R00369, EC 2.6.1.-). Catalysed by 2-aminoadipate transaminase: PSJM300_11380.
- 2-(2'-Methylthio)ethylmalic acid <=> 3-(2'-Methylthio)ethylmalic acid (R08620, EC 4.2.1.170). Catalysed by 3-isopropylmalate/(R)-2-methylmalate dehydratase large subunit: PSJM300_06970.
- Links 2-Oxo-5-methylthiopentanoic acid and Homomethionine. 2-Oxo-5-methylthiopentanoic acid + L-Amino acid <=> Homomethionine + 2-Oxo acid (R08622, EC 2.6.1.-). Catalysed by branched-chain amino acid aminotransferase: PSJM300_02135.
- 2-(3'-Methylthio)propylmalic acid <=> 3-(3'-Methylthio)propylmalic acid (R08624, EC 4.2.1.170). Catalysed by 3-isopropylmalate/(R)-2-methylmalate dehydratase large subunit: PSJM300_06970.
- Links 2-Oxo-6-methylthiohexanoic acid and Dihomomethionine. 2-Oxo-6-methylthiohexanoic acid + L-Amino acid <=> Dihomomethionine + 2-Oxo acid (R08626, EC 2.6.1.-). Catalysed by branched-chain amino acid aminotransferase: PSJM300_02135.
- 2-(4'-Methylthio)butylmalic acid <=> 3-(4'-Methylthio)butylmalic acid (R08628, EC 4.2.1.170). Catalysed by 3-isopropylmalate/(R)-2-methylmalate dehydratase large subunit: PSJM300_06970.
- 2-(5'-Methylthio)pentylmalic acid <=> 3-(5'-Methylthio)pentylmalic acid (R08634, EC 4.2.1.170). Catalysed by 3-isopropylmalate/(R)-2-methylmalate dehydratase large subunit: PSJM300_06970.
- 2-(6'-Methylthio)hexylmalic acid <=> 3-(6'-Methylthio)hexylmalic acid (R08641, EC 4.2.1.170). Catalysed by 3-isopropylmalate/(R)-2-methylmalate dehydratase large subunit: PSJM300_06970.
- 2-(7'-Methylthio)heptylmalic acid <=> 3-(7'-Methylthio)heptylmalic acid (R08645, EC 4.2.1.170). Catalysed by 3-isopropylmalate/(R)-2-methylmalate dehydratase large subunit: PSJM300_06970.

Modules complete in this genome:
- Valine/isoleucine biosynthesis, pyruvate => valine / 2-oxobutanoate => isoleucine (M00019)
- Ornithine biosynthesis, glutamate => ornithine (M00028)
- Ectoine biosynthesis, aspartate => ectoine (M00033)
- Citrate cycle, first carbon oxidation, oxaloacetate => 2-oxoglutarate (M00010)
- Citrate cycle, second carbon oxidation, 2-oxoglutarate => oxaloacetate (M00011)
- Leucine biosynthesis, 2-oxoisovalerate => 2-oxoisocaproate (M00432)
- Pyruvate oxidation, pyruvate => acetyl-CoA (M00307)
